One subsystem of AGORA2 Clostridium bolteae 90A5, a genome-scale metabolic model of Clostridium bolteae 90A5, version 2.01: 3 reactions and 1 gene.

1. 3-Hydroxy-OPC4-CoA :NAD+ Oxidoreductase
   3-Hydroxy-OPC4-CoA + NAD+ <-> 3-Oxo-OPC4-CoA + H+ + NADH  (cytosol)
   Genes: HMPREF1095_RS01530

2. 3-Hydroxy-OPC6-CoA:NAD+ Oxidoreductase
   3-Hydroxy-OPC6-CoA + NAD+ <-> 3-Oxo-OPC6-CoA + H+ + NADH  (cytosol)
   Genes: HMPREF1095_RS01530

3. 3-Hydroxy-OPC8-CoA:NAD+ Oxidoreductase
   3-Hydroxy-OPC8-CoA + NAD+ <-> 3-Oxo-OPC8-CoA + H+ + NADH  (cytosol)
   Genes: HMPREF1095_RS01530

Subsystem: Fatty acid biosynthesis